Nicotinate and nicotinamide metabolism in an organism or community that the file does not name (part 1 of 7)
Subsystem of irreversible_cochliobolus_maize_leaf_community (niazchebuet/mazie_CH), a genome-scale metabolic model of an organism or community that the file does not name. It holds 65 reactions and 123 genes.
The model file names no subsystems; reactions are grouped by the subsystem or pathway that their identifiers have in BiGG, VMH, KEGG or MetaCyc, so a group may be only a fragment of its pathway.

reaction | equation | compartment | EC | gene rule | PMID
Nicotinate phosphoribosyltransferase | Nicotinate + 5-Phospho-alpha-D-ribose 1-diphosphate => Nicotinate D-ribonucleotide + Pyrophosphate | cytosol | 2.4.2.11 | 363460 | -
Nicotinamide-nucleotide adenylyltransferase | ATP + Nicotinate D-ribonucleotide => Deamido-NAD + Pyrophosphate | cytosol | 2.7.7.1 | 360600 | -
NAD+ phosphohydrolase | H2O + NAD => Nicotinamide D-Ribonucleotide + AMP | cytosol | - | GRMZM2G138756 or GRMZM2G044775 | -
ATP nicotinamide-nucleotide adenylyltransferase | ATP + Nicotinamide D-Ribonucleotide => Diphosphate + NAD | cytosol | - | - | -
Nicotinamide D-ribonucleotide phosphoribohydrolase | H2O + Nicotinamide D-Ribonucleotide => D-Ribose 5-Phosphate + Niacinamide | cytosol | - | - | -
Nicotinamide amidohydrolase | H2O + Niacinamide => Ammonia + Niacine | cytosol | - | GRMZM2G128880 or GRMZM2G138624 or GRMZM2G362413 or GRMZM2G443495 or GRMZM2G023023 or GRMZM2G103825 or GRMZM2G111309 or GRMZM2G159542 or GRMZM2G117614 or GRMZM2G022192 or GRMZM2G053466 or GRMZM2G169087 or GRMZM5G819320 | -
nicotinate NADP+ 6-oxidoreductase (hydroxylating) | H2O + NADP + Niacine => 6-Hydroxynicotinate + H+ + NADPH | cytosol | - | - | -
Nicotinate D-ribonucleotide diphosphate phosphoribosyltransferase | Niacine + 5-Phospho-Alpha-D-Ribose 1-Diphosphate => Diphosphate + Nicotinate D-Ribonucleotide | cytosol | - | GRMZM2G046583 | -
ATP nicotinamide-nucleotide adenylyltransferase | ATP + Nicotinate D-Ribonucleotide => Diphosphate + Deamido-NAD | cytosol | - | GRMZM2G402319 | -
deamido-NAD+ ammonia ligase (AMP-forming) | Deamido-NAD + ATP + Ammonia => Diphosphate + AMP + NAD | cytosol | - | - | -
Deamido-NAD+ L-glutamine amido-ligase (AMP-forming) | H2O + ATP + Gln + Deamido-NAD => Glt + Diphosphate + AMP + NAD | cytosol | - | GRMZM2G049588 | -
Nicotinate D-ribonucleotide phosphohydrolase (fwd) | H2O + Nicotinate D-Ribonucleotide => Orthophosphate + Nicotinate D-Ribonucleoside | cytosol | - | GRMZM2G102404 or GRMZM2G037379 | -
ATP beta-D-ribosylnicotinate 5-phosphotransferase | ATP + Nicotinate D-Ribonucleoside => ADP + Nicotinate D-Ribonucleotide | cytosol | - | GRMZM2G075124 or GRMZM2G178787 or GRMZM2G075124 or GRMZM2G068193 or GRMZM2G075124 or GRMZM2G158359 or GRMZM2G075124 or GRMZM2G070520 or GRMZM2G075124 or GRMZM2G013236 or GRMZM2G075124 or GRMZM2G035843 or GRMZM2G075124 or GRMZM2G138676 or GRMZM2G075124 or GRMZM2G030673 or GRMZM2G075124 or GRMZM2G300133 or GRMZM2G075124 or GRMZM2G062761 or GRMZM2G075124 or GRMZM2G081310 or GRMZM2G075124 or GRMZM2G121790 or GRMZM2G075124 or GRMZM2G109624 or GRMZM2G075124 or GRMZM2G121228 or GRMZM2G075124 or GRMZM2G173928 or GRMZM2G075124 or GRMZM2G066867 or GRMZM2G075124 or GRMZM2G422576 or GRMZM2G075124 or GRMZM2G009843 or GRMZM2G075124 or GRMZM2G144042 or GRMZM2G075124 or GRMZM2G053261 or GRMZM2G075124 or GRMZM2G147360 or GRMZM2G075124 or GRMZM2G099425 or GRMZM2G075124 or GRMZM2G051637 or GRMZM2G075124 or GRMZM2G154489 or GRMZM2G075124 or GRMZM2G032694 or GRMZM2G075124 or GRMZM2G025387 or GRMZM2G075124 or GRMZM2G054152 or GRMZM2G075124 or GRMZM2G150932 or GRMZM2G075124 or GRMZM2G062914 or GRMZM2G075124 or GRMZM2G314396 or GRMZM2G075124 or GRMZM2G035809 or GRMZM2G075124 or GRMZM2G028926 or GRMZM2G075124 or GRMZM2G340224 or GRMZM2G075124 or GRMZM2G171987 or GRMZM2G075124 or GRMZM2G133029 or GRMZM2G075124 or GRMZM2G047486 or GRMZM2G075124 or GRMZM2G350918 or GRMZM2G075124 or GRMZM2G024151 or GRMZM2G075124 or GRMZM2G180704 or GRMZM2G075124 or GRMZM2G063533 or GRMZM2G075124 or GRMZM2G155593 or GRMZM2G178787 or GRMZM2G068193 or GRMZM2G178787 or GRMZM2G158359 or GRMZM2G178787 or GRMZM2G070520 or GRMZM2G178787 or GRMZM2G013236 or GRMZM2G178787 or GRMZM2G035843 or GRMZM2G178787 or GRMZM2G138676 or GRMZM2G178787 or GRMZM2G030673 or GRMZM2G178787 or GRMZM2G300133 or GRMZM2G178787 or GRMZM2G062761 or GRMZM2G178787 or GRMZM2G081310 or GRMZM2G178787 or GRMZM2G121790 or GRMZM2G178787 or GRMZM2G109624 or GRMZM2G178787 or GRMZM2G121228 or GRMZM2G178787 or GRMZM2G173928 or GRMZM2G178787 or GRMZM2G066867 or GRMZM2G178787 or GRMZM2G422576 or GRMZM2G178787 or GRMZM2G009843 or GRMZM2G178787 or GRMZM2G144042 or GRMZM2G178787 or GRMZM2G053261 or GRMZM2G178787 or GRMZM2G147360 or GRMZM2G178787 or GRMZM2G099425 or GRMZM2G178787 or GRMZM2G051637 or GRMZM2G178787 or GRMZM2G154489 or GRMZM2G178787 or GRMZM2G032694 or GRMZM2G178787 or GRMZM2G025387 or GRMZM2G178787 or GRMZM2G054152 or GRMZM2G178787 or GRMZM2G150932 or GRMZM2G178787 or GRMZM2G062914 or GRMZM2G178787 or GRMZM2G314396 or GRMZM2G178787 or GRMZM2G035809 or GRMZM2G178787 or GRMZM2G028926 or GRMZM2G178787 or GRMZM2G340224 or GRMZM2G178787 or GRMZM2G171987 or GRMZM2G178787 or GRMZM2G133029 or GRMZM2G178787 or GRMZM2G047486 or GRMZM2G178787 or GRMZM2G350918 or GRMZM2G178787 or GRMZM2G024151 or GRMZM2G178787 or GRMZM2G180704 or GRMZM2G178787 or GRMZM2G063533 or GRMZM2G178787 or GRMZM2G155593 or GRMZM2G068193 or GRMZM2G158359 or GRMZM2G068193 or GRMZM2G070520 or GRMZM2G068193 or GRMZM2G013236 or GRMZM2G068193 or GRMZM2G035843 or GRMZM2G068193 or GRMZM2G138676 or GRMZM2G068193 or GRMZM2G030673 or GRMZM2G068193 or GRMZM2G300133 or GRMZM2G068193 or GRMZM2G062761 or GRMZM2G068193 or GRMZM2G081310 or GRMZM2G068193 or GRMZM2G121790 or GRMZM2G068193 or GRMZM2G109624 or GRMZM2G068193 or GRMZM2G121228 or GRMZM2G068193 or GRMZM2G173928 or GRMZM2G068193 or GRMZM2G066867 or GRMZM2G068193 or GRMZM2G422576 or GRMZM2G068193 or GRMZM2G009843 or GRMZM2G068193 or GRMZM2G144042 or GRMZM2G068193 or GRMZM2G053261 or GRMZM2G068193 or GRMZM2G147360 or GRMZM2G068193 or GRMZM2G099425 or GRMZM2G068193 or GRMZM2G051637 or GRMZM2G068193 or GRMZM2G154489 or GRMZM2G068193 or GRMZM2G032694 or GRMZM2G068193 or GRMZM2G025387 or GRMZM2G068193 or GRMZM2G054152 or GRMZM2G068193 or GRMZM2G150932 or GRMZM2G068193 or GRMZM2G062914 or GRMZM2G068193 or GRMZM2G314396 or GRMZM2G068193 or GRMZM2G035809 or GRMZM2G068193 or GRMZM2G028926 or GRMZM2G068193 or GRMZM2G340224 or GRMZM2G068193 or GRMZM2G171987 or GRMZM2G068193 or GRMZM2G133029 or GRMZM2G068193 or GRMZM2G047486 or GRMZM2G068193 or GRMZM2G350918 or GRMZM2G068193 or GRMZM2G024151 or GRMZM2G068193 or GRMZM2G180704 or GRMZM2G068193 or GRMZM2G063533 or GRMZM2G068193 or GRMZM2G155593 or GRMZM2G158359 or GRMZM2G070520 or GRMZM2G158359 or GRMZM2G013236 or GRMZM2G158359 or GRMZM2G035843 or GRMZM2G158359 or GRMZM2G138676 or GRMZM2G158359 or GRMZM2G030673 or GRMZM2G158359 or GRMZM2G300133 or GRMZM2G158359 or GRMZM2G062761 or GRMZM2G158359 or GRMZM2G081310 or GRMZM2G158359 or GRMZM2G121790 or GRMZM2G158359 or GRMZM2G109624 or GRMZM2G158359 or GRMZM2G121228 or GRMZM2G158359 or GRMZM2G173928 or GRMZM2G158359 or GRMZM2G066867 or GRMZM2G158359 or GRMZM2G422576 or GRMZM2G158359 or GRMZM2G009843 or GRMZM2G158359 or GRMZM2G144042 or GRMZM2G158359 or GRMZM2G053261 or GRMZM2G158359 or GRMZM2G147360 or GRMZM2G158359 or GRMZM2G099425 or GRMZM2G158359 or GRMZM2G051637 or GRMZM2G158359 or GRMZM2G154489 or GRMZM2G158359 or GRMZM2G032694 or GRMZM2G158359 or GRMZM2G025387 or GRMZM2G158359 or GRMZM2G054152 or GRMZM2G158359 or GRMZM2G150932 or GRMZM2G158359 or GRMZM2G062914 or GRMZM2G158359 or GRMZM2G314396 or GRMZM2G158359 or GRMZM2G035809 or GRMZM2G158359 or GRMZM2G028926 or GRMZM2G158359 or GRMZM2G340224 or GRMZM2G158359 or GRMZM2G171987 or GRMZM2G158359 or GRMZM2G133029 or GRMZM2G158359 or GRMZM2G047486 or GRMZM2G158359 or GRMZM2G350918 or GRMZM2G158359 or GRMZM2G024151 or GRMZM2G158359 or GRMZM2G180704 or GRMZM2G158359 or GRMZM2G063533 or GRMZM2G158359 or GRMZM2G155593 or GRMZM2G070520 or GRMZM2G013236 or GRMZM2G070520 or GRMZM2G035843 or GRMZM2G070520 or GRMZM2G138676 or GRMZM2G070520 or GRMZM2G030673 or GRMZM2G070520 or GRMZM2G300133 or GRMZM2G070520 or GRMZM2G062761 or GRMZM2G070520 or GRMZM2G081310 or GRMZM2G070520 or GRMZM2G121790 or GRMZM2G070520 or GRMZM2G109624 or GRMZM2G070520 or GRMZM2G121228 or GRMZM2G070520 or GRMZM2G173928 or GRMZM2G070520 or GRMZM2G066867 or GRMZM2G070520 or GRMZM2G422576 or GRMZM2G070520 or GRMZM2G009843 or GRMZM2G070520 or GRMZM2G144042 or GRMZM2G070520 or GRMZM2G053261 or GRMZM2G070520 or GRMZM2G147360 or GRMZM2G070520 or GRMZM2G099425 or GRMZM2G070520 or GRMZM2G051637 or GRMZM2G070520 or GRMZM2G154489 or GRMZM2G070520 or GRMZM2G032694 or GRMZM2G070520 or GRMZM2G025387 or GRMZM2G070520 or GRMZM2G054152 or GRMZM2G070520 or GRMZM2G150932 or GRMZM2G070520 or GRMZM2G062914 or GRMZM2G070520 or GRMZM2G314396 or GRMZM2G070520 or GRMZM2G035809 or GRMZM2G070520 or GRMZM2G028926 or GRMZM2G070520 or GRMZM2G340224 or GRMZM2G070520 or GRMZM2G171987 or GRMZM2G070520 or GRMZM2G133029 or GRMZM2G070520 or GRMZM2G047486 or GRMZM2G070520 or GRMZM2G350918 or GRMZM2G070520 or GRMZM2G024151 or GRMZM2G070520 or GRMZM2G180704 or GRMZM2G070520 or GRMZM2G063533 or GRMZM2G070520 or GRMZM2G155593 or GRMZM2G013236 or GRMZM2G035843 or GRMZM2G013236 or GRMZM2G138676 or GRMZM2G013236 or GRMZM2G030673 or GRMZM2G013236 or GRMZM2G300133 or GRMZM2G013236 or GRMZM2G062761 or GRMZM2G013236 or GRMZM2G081310 or GRMZM2G013236 or GRMZM2G121790 or GRMZM2G013236 or GRMZM2G109624 or GRMZM2G013236 or GRMZM2G121228 or GRMZM2G013236 or GRMZM2G173928 or GRMZM2G013236 or GRMZM2G066867 or GRMZM2G013236 or GRMZM2G422576 or GRMZM2G013236 or GRMZM2G009843 or GRMZM2G013236 or GRMZM2G144042 or GRMZM2G013236 or GRMZM2G053261 or GRMZM2G013236 or GRMZM2G147360 or GRMZM2G013236 or GRMZM2G099425 or GRMZM2G013236 or GRMZM2G051637 or GRMZM2G013236 or GRMZM2G154489 or GRMZM2G013236 or GRMZM2G032694 or GRMZM2G013236 or GRMZM2G025387 or GRMZM2G013236 or GRMZM2G054152 or GRMZM2G013236 or GRMZM2G150932 or GRMZM2G013236 or GRMZM2G062914 or GRMZM2G013236 or GRMZM2G314396 or GRMZM2G013236 or GRMZM2G035809 or GRMZM2G013236 or GRMZM2G028926 or GRMZM2G013236 or GRMZM2G340224 or GRMZM2G013236 or GRMZM2G171987 or GRMZM2G013236 or GRMZM2G133029 or GRMZM2G013236 or GRMZM2G047486 or GRMZM2G013236 or GRMZM2G350918 or GRMZM2G013236 or GRMZM2G024151 or GRMZM2G013236 or GRMZM2G180704 or GRMZM2G013236 or GRMZM2G063533 or GRMZM2G013236 or GRMZM2G155593 or GRMZM2G035843 or GRMZM2G138676 or GRMZM2G035843 or GRMZM2G030673 or GRMZM2G035843 or GRMZM2G300133 or GRMZM2G035843 or GRMZM2G062761 or GRMZM2G035843 or GRMZM2G081310 or GRMZM2G035843 or GRMZM2G121790 or GRMZM2G035843 or GRMZM2G109624 or GRMZM2G035843 or GRMZM2G121228 or GRMZM2G035843 or GRMZM2G173928 or GRMZM2G035843 or GRMZM2G066867 or GRMZM2G035843 or GRMZM2G422576 or GRMZM2G035843 or GRMZM2G009843 or GRMZM2G035843 or GRMZM2G144042 or GRMZM2G035843 or GRMZM2G053261 or GRMZM2G035843 or GRMZM2G147360 or GRMZM2G035843 or GRMZM2G099425 or GRMZM2G035843 or GRMZM2G051637 or GRMZM2G035843 or GRMZM2G154489 or GRMZM2G035843 or GRMZM2G032694 or GRMZM2G035843 or GRMZM2G025387 or GRMZM2G035843 or GRMZM2G054152 or GRMZM2G035843 or GRMZM2G150932 or GRMZM2G035843 or GRMZM2G062914 or GRMZM2G035843 or GRMZM2G314396 or GRMZM2G035843 or GRMZM2G035809 or GRMZM2G035843 or GRMZM2G028926 or GRMZM2G035843 or GRMZM2G340224 or GRMZM2G035843 or GRMZM2G171987 or GRMZM2G035843 or GRMZM2G133029 or GRMZM2G035843 or GRMZM2G047486 or GRMZM2G035843 or GRMZM2G350918 or GRMZM2G035843 or GRMZM2G024151 or GRMZM2G035843 or GRMZM2G180704 or GRMZM2G035843 or GRMZM2G063533 or GRMZM2G035843 or GRMZM2G155593 or GRMZM2G138676 or GRMZM2G030673 or GRMZM2G138676 or GRMZM2G300133 or GRMZM2G138676 or GRMZM2G062761 or GRMZM2G138676 or GRMZM2G081310 or GRMZM2G138676 or GRMZM2G121790 or GRMZM2G138676 or GRMZM2G109624 or GRMZM2G138676 or GRMZM2G121228 or GRMZM2G138676 or GRMZM2G173928 or GRMZM2G138676 or GRMZM2G066867 or GRMZM2G138676 or GRMZM2G422576 or GRMZM2G138676 or GRMZM2G009843 or GRMZM2G138676 or GRMZM2G144042 or GRMZM2G138676 or GRMZM2G053261 or GRMZM2G138676 or GRMZM2G147360 or GRMZM2G138676 or GRMZM2G099425 or GRMZM2G138676 or GRMZM2G051637 or GRMZM2G138676 or GRMZM2G154489 or GRMZM2G138676 or GRMZM2G032694 or GRMZM2G138676 or GRMZM2G025387 or GRMZM2G138676 or GRMZM2G054152 or GRMZM2G138676 or GRMZM2G150932 or GRMZM2G138676 or GRMZM2G062914 or GRMZM2G138676 or GRMZM2G314396 or GRMZM2G138676 or GRMZM2G035809 or GRMZM2G138676 or GRMZM2G028926 or GRMZM2G138676 or GRMZM2G340224 or GRMZM2G138676 or GRMZM2G171987 or GRMZM2G138676 or GRMZM2G133029 or GRMZM2G138676 or GRMZM2G047486 or GRMZM2G138676 or GRMZM2G350918 or GRMZM2G138676 or GRMZM2G024151 or GRMZM2G138676 or GRMZM2G180704 or GRMZM2G138676 or GRMZM2G063533 or GRMZM2G138676 or GRMZM2G155593 or GRMZM2G030673 or GRMZM2G300133 or GRMZM2G030673 or GRMZM2G062761 or GRMZM2G030673 or GRMZM2G081310 or GRMZM2G030673 or GRMZM2G121790 or GRMZM2G030673 or GRMZM2G109624 or GRMZM2G030673 or GRMZM2G121228 or GRMZM2G030673 or GRMZM2G173928 or GRMZM2G030673 or GRMZM2G066867 or GRMZM2G030673 or GRMZM2G422576 or GRMZM2G030673 or GRMZM2G009843 or GRMZM2G030673 or GRMZM2G144042 or GRMZM2G030673 or GRMZM2G053261 or GRMZM2G030673 or GRMZM2G147360 or GRMZM2G030673 or GRMZM2G099425 or GRMZM2G030673 or GRMZM2G051637 or GRMZM2G030673 or GRMZM2G154489 or GRMZM2G030673 or GRMZM2G032694 or GRMZM2G030673 or GRMZM2G025387 or GRMZM2G030673 or GRMZM2G054152 or GRMZM2G030673 or GRMZM2G150932 or GRMZM2G030673 or GRMZM2G062914 or GRMZM2G030673 or GRMZM2G314396 or GRMZM2G030673 or GRMZM2G035809 or GRMZM2G030673 or GRMZM2G028926 or GRMZM2G030673 or GRMZM2G340224 or GRMZM2G030673 or GRMZM2G171987 or GRMZM2G030673 or GRMZM2G133029 or GRMZM2G030673 or GRMZM2G047486 or GRMZM2G030673 or GRMZM2G350918 or GRMZM2G030673 or GRMZM2G024151 or GRMZM2G030673 or GRMZM2G180704 or GRMZM2G030673 or GRMZM2G063533 or GRMZM2G030673 or GRMZM2G155593 or GRMZM2G300133 or GRMZM2G062761 or GRMZM2G300133 or GRMZM2G081310 or GRMZM2G300133 or GRMZM2G121790 or GRMZM2G300133 or GRMZM2G109624 or GRMZM2G300133 or GRMZM2G121228 or GRMZM2G300133 or GRMZM2G173928 or GRMZM2G300133 or GRMZM2G066867 or GRMZM2G300133 or GRMZM2G422576 or GRMZM2G300133 or GRMZM2G009843 or GRMZM2G300133 or GRMZM2G144042 or GRMZM2G300133 or GRMZM2G053261 or GRMZM2G300133 or GRMZM2G147360 or GRMZM2G300133 or GRMZM2G099425 or GRMZM2G300133 or GRMZM2G051637 or GRMZM2G300133 or GRMZM2G154489 or GRMZM2G300133 or GRMZM2G032694 or GRMZM2G300133 or GRMZM2G025387 or GRMZM2G300133 or GRMZM2G054152 or GRMZM2G300133 or GRMZM2G150932 or GRMZM2G300133 or GRMZM2G062914 or GRMZM2G300133 or GRMZM2G314396 or GRMZM2G300133 or GRMZM2G035809 or GRMZM2G300133 or GRMZM2G028926 or GRMZM2G300133 or GRMZM2G340224 or GRMZM2G300133 or GRMZM2G171987 or GRMZM2G300133 or GRMZM2G133029 or GRMZM2G300133 or GRMZM2G047486 or GRMZM2G300133 or GRMZM2G350918 or GRMZM2G300133 or GRMZM2G024151 or GRMZM2G300133 or GRMZM2G180704 or GRMZM2G300133 or GRMZM2G063533 or GRMZM2G300133 or GRMZM2G155593 or GRMZM2G062761 or GRMZM2G081310 or GRMZM2G062761 or GRMZM2G121790 or GRMZM2G062761 or GRMZM2G109624 or GRMZM2G062761 or GRMZM2G121228 or GRMZM2G062761 or GRMZM2G173928 or GRMZM2G062761 or GRMZM2G066867 or GRMZM2G062761 or GRMZM2G422576 or GRMZM2G062761 or GRMZM2G009843 or GRMZM2G062761 or GRMZM2G144042 or GRMZM2G062761 or GRMZM2G053261 or GRMZM2G062761 or GRMZM2G147360 or GRMZM2G062761 or GRMZM2G099425 or GRMZM2G062761 or GRMZM2G051637 or GRMZM2G062761 or GRMZM2G154489 or GRMZM2G062761 or GRMZM2G032694 or GRMZM2G062761 or GRMZM2G025387 or GRMZM2G062761 or GRMZM2G054152 or GRMZM2G062761 or GRMZM2G150932 or GRMZM2G062761 or GRMZM2G062914 or GRMZM2G062761 or GRMZM2G314396 or GRMZM2G062761 or GRMZM2G035809 or GRMZM2G062761 or GRMZM2G028926 or GRMZM2G062761 or GRMZM2G340224 or GRMZM2G062761 or GRMZM2G171987 or GRMZM2G062761 or GRMZM2G133029 or GRMZM2G062761 or GRMZM2G047486 or GRMZM2G062761 or GRMZM2G350918 or GRMZM2G062761 or GRMZM2G024151 or GRMZM2G062761 or GRMZM2G180704 or GRMZM2G062761 or GRMZM2G063533 or GRMZM2G062761 or GRMZM2G155593 or GRMZM2G081310 or GRMZM2G121790 or GRMZM2G081310 or GRMZM2G109624 or GRMZM2G081310 or GRMZM2G121228 or GRMZM2G081310 or GRMZM2G173928 or GRMZM2G081310 or GRMZM2G066867 or GRMZM2G081310 or GRMZM2G422576 or GRMZM2G081310 or GRMZM2G009843 or GRMZM2G081310 or GRMZM2G144042 or GRMZM2G081310 or GRMZM2G053261 or GRMZM2G081310 or GRMZM2G147360 or GRMZM2G081310 or GRMZM2G099425 or GRMZM2G081310 or GRMZM2G051637 or GRMZM2G081310 or GRMZM2G154489 or GRMZM2G081310 or GRMZM2G032694 or GRMZM2G081310 or GRMZM2G025387 or GRMZM2G081310 or GRMZM2G054152 or GRMZM2G081310 or GRMZM2G150932 or GRMZM2G081310 or GRMZM2G062914 or GRMZM2G081310 or GRMZM2G314396 or GRMZM2G081310 or GRMZM2G035809 or GRMZM2G081310 or GRMZM2G028926 or GRMZM2G081310 or GRMZM2G340224 or GRMZM2G081310 or GRMZM2G171987 or GRMZM2G081310 or GRMZM2G133029 or GRMZM2G081310 or GRMZM2G047486 or GRMZM2G081310 or GRMZM2G350918 or GRMZM2G081310 or GRMZM2G024151 or GRMZM2G081310 or GRMZM2G180704 or GRMZM2G081310 or GRMZM2G063533 or GRMZM2G081310 or GRMZM2G155593 or GRMZM2G121790 or GRMZM2G109624 or GRMZM2G121790 or GRMZM2G121228 or GRMZM2G121790 or GRMZM2G173928 or GRMZM2G121790 or GRMZM2G066867 or GRMZM2G121790 or GRMZM2G422576 or GRMZM2G121790 or GRMZM2G009843 or GRMZM2G121790 or GRMZM2G144042 or GRMZM2G121790 or GRMZM2G053261 or GRMZM2G121790 or GRMZM2G147360 or GRMZM2G121790 or GRMZM2G099425 or GRMZM2G121790 or GRMZM2G051637 or GRMZM2G121790 or GRMZM2G154489 or GRMZM2G121790 or GRMZM2G032694 or GRMZM2G121790 or GRMZM2G025387 or GRMZM2G121790 or GRMZM2G054152 or GRMZM2G121790 or GRMZM2G150932 or GRMZM2G121790 or GRMZM2G062914 or GRMZM2G121790 or GRMZM2G314396 or GRMZM2G121790 or GRMZM2G035809 or GRMZM2G121790 or GRMZM2G028926 or GRMZM2G121790 or GRMZM2G340224 or GRMZM2G121790 or GRMZM2G171987 or GRMZM2G121790 or GRMZM2G133029 or GRMZM2G121790 or GRMZM2G047486 or GRMZM2G121790 or GRMZM2G350918 or GRMZM2G121790 or GRMZM2G024151 or GRMZM2G121790 or GRMZM2G180704 or GRMZM2G121790 or GRMZM2G063533 or GRMZM2G121790 or GRMZM2G155593 or GRMZM2G109624 or GRMZM2G121228 or GRMZM2G109624 or GRMZM2G173928 or GRMZM2G109624 or GRMZM2G066867 or GRMZM2G109624 or GRMZM2G422576 or GRMZM2G109624 or GRMZM2G009843 or GRMZM2G109624 or GRMZM2G144042 or GRMZM2G109624 or GRMZM2G053261 or GRMZM2G109624 or GRMZM2G147360 or GRMZM2G109624 or GRMZM2G099425 or GRMZM2G109624 or GRMZM2G051637 or GRMZM2G109624 or GRMZM2G154489 or GRMZM2G109624 or GRMZM2G032694 or GRMZM2G109624 or GRMZM2G025387 or GRMZM2G109624 or GRMZM2G054152 or GRMZM2G109624 or GRMZM2G150932 or GRMZM2G109624 or GRMZM2G062914 or GRMZM2G109624 or GRMZM2G314396 or GRMZM2G109624 or GRMZM2G035809 or GRMZM2G109624 or GRMZM2G028926 or GRMZM2G109624 or GRMZM2G340224 or GRMZM2G109624 or GRMZM2G171987 or GRMZM2G109624 or GRMZM2G133029 or GRMZM2G109624 or GRMZM2G047486 or GRMZM2G109624 or GRMZM2G350918 or GRMZM2G109624 or GRMZM2G024151 or GRMZM2G109624 or GRMZM2G180704 or GRMZM2G109624 or GRMZM2G063533 or GRMZM2G109624 or GRMZM2G155593 or GRMZM2G121228 or GRMZM2G173928 or GRMZM2G121228 or GRMZM2G066867 or GRMZM2G121228 or GRMZM2G422576 or GRMZM2G121228 or GRMZM2G009843 or GRMZM2G121228 or GRMZM2G144042 or GRMZM2G121228 or GRMZM2G053261 or GRMZM2G121228 or GRMZM2G147360 or GRMZM2G121228 or GRMZM2G099425 or GRMZM2G121228 or GRMZM2G051637 or GRMZM2G121228 or GRMZM2G154489 or GRMZM2G121228 or GRMZM2G032694 or GRMZM2G121228 or GRMZM2G025387 or GRMZM2G121228 or GRMZM2G054152 or GRMZM2G121228 or GRMZM2G150932 or GRMZM2G121228 or GRMZM2G062914 or GRMZM2G121228 or GRMZM2G314396 or GRMZM2G121228 or GRMZM2G035809 or GRMZM2G121228 or GRMZM2G028926 or GRMZM2G121228 or GRMZM2G340224 or GRMZM2G121228 or GRMZM2G171987 or GRMZM2G121228 or GRMZM2G133029 or GRMZM2G121228 or GRMZM2G047486 or GRMZM2G121228 or GRMZM2G350918 or GRMZM2G121228 or GRMZM2G024151 or GRMZM2G121228 or GRMZM2G180704 or GRMZM2G121228 or GRMZM2G063533 or GRMZM2G121228 or GRMZM2G155593 or GRMZM2G173928 or GRMZM2G066867 or GRMZM2G173928 or GRMZM2G422576 or GRMZM2G173928 or GRMZM2G009843 or GRMZM2G173928 or GRMZM2G144042 or GRMZM2G173928 or GRMZM2G053261 or GRMZM2G173928 or GRMZM2G147360 or GRMZM2G173928 or GRMZM2G099425 or GRMZM2G173928 or GRMZM2G051637 or GRMZM2G173928 or GRMZM2G154489 or GRMZM2G173928 or GRMZM2G032694 or GRMZM2G173928 or GRMZM2G025387 or GRMZM2G173928 or GRMZM2G054152 or GRMZM2G173928 or GRMZM2G150932 or GRMZM2G173928 or GRMZM2G062914 or GRMZM2G173928 or GRMZM2G314396 or GRMZM2G173928 or GRMZM2G035809 or GRMZM2G173928 or GRMZM2G028926 or GRMZM2G173928 or GRMZM2G340224 or GRMZM2G173928 or GRMZM2G171987 or GRMZM2G173928 or GRMZM2G133029 or GRMZM2G173928 or GRMZM2G047486 or GRMZM2G173928 or GRMZM2G350918 or GRMZM2G173928 or GRMZM2G024151 or GRMZM2G173928 or GRMZM2G180704 or GRMZM2G173928 or GRMZM2G063533 or GRMZM2G173928 or GRMZM2G155593 or GRMZM2G066867 or GRMZM2G422576 or GRMZM2G066867 or GRMZM2G009843 or GRMZM2G066867 or GRMZM2G144042 or GRMZM2G066867 or GRMZM2G053261 or GRMZM2G066867 or GRMZM2G147360 or GRMZM2G066867 or GRMZM2G099425 or GRMZM2G066867 or GRMZM2G051637 or GRMZM2G066867 or GRMZM2G154489 or GRMZM2G066867 or GRMZM2G032694 or GRMZM2G066867 or GRMZM2G025387 or GRMZM2G066867 or GRMZM2G054152 or GRMZM2G066867 or GRMZM2G150932 or GRMZM2G066867 or GRMZM2G062914 or GRMZM2G066867 or GRMZM2G314396 or GRMZM2G066867 or GRMZM2G035809 or GRMZM2G066867 or GRMZM2G028926 or GRMZM2G066867 or GRMZM2G340224 or GRMZM2G066867 or GRMZM2G171987 or GRMZM2G066867 or GRMZM2G133029 or GRMZM2G066867 or GRMZM2G047486 or GRMZM2G066867 or GRMZM2G350918 or GRMZM2G066867 or GRMZM2G024151 or GRMZM2G066867 or GRMZM2G180704 or GRMZM2G066867 or GRMZM2G063533 or GRMZM2G066867 or GRMZM2G155593 or GRMZM2G422576 or GRMZM2G009843 or GRMZM2G422576 or GRMZM2G144042 or GRMZM2G422576 or GRMZM2G053261 or GRMZM2G422576 or GRMZM2G147360 or GRMZM2G422576 or GRMZM2G099425 or GRMZM2G422576 or GRMZM2G051637 or GRMZM2G422576 or GRMZM2G154489 or GRMZM2G422576 or GRMZM2G032694 or GRMZM2G422576 or GRMZM2G025387 or GRMZM2G422576 or GRMZM2G054152 or GRMZM2G422576 or GRMZM2G150932 or GRMZM2G422576 or GRMZM2G062914 or GRMZM2G422576 or GRMZM2G314396 or GRMZM2G422576 or GRMZM2G035809 or GRMZM2G422576 or GRMZM2G028926 or GRMZM2G422576 or GRMZM2G340224 or GRMZM2G422576 or GRMZM2G171987 or GRMZM2G422576 or GRMZM2G133029 or GRMZM2G422576 or GRMZM2G047486 or GRMZM2G422576 or GRMZM2G350918 or GRMZM2G422576 or GRMZM2G024151 or GRMZM2G422576 or GRMZM2G180704 or GRMZM2G422576 or GRMZM2G063533 or GRMZM2G422576 or GRMZM2G155593 or GRMZM2G009843 or GRMZM2G144042 or GRMZM2G009843 or GRMZM2G053261 or GRMZM2G009843 or GRMZM2G147360 or GRMZM2G009843 or GRMZM2G099425 or GRMZM2G009843 or GRMZM2G051637 or GRMZM2G009843 or GRMZM2G154489 or GRMZM2G009843 or GRMZM2G032694 or GRMZM2G009843 or GRMZM2G025387 or GRMZM2G009843 or GRMZM2G054152 or GRMZM2G009843 or GRMZM2G150932 or GRMZM2G009843 or GRMZM2G062914 or GRMZM2G009843 or GRMZM2G314396 or GRMZM2G009843 or GRMZM2G035809 or GRMZM2G009843 or GRMZM2G028926 or GRMZM2G009843 or GRMZM2G340224 or GRMZM2G009843 or GRMZM2G171987 or GRMZM2G009843 or GRMZM2G133029 or GRMZM2G009843 or GRMZM2G047486 or GRMZM2G009843 or GRMZM2G350918 or GRMZM2G009843 or GRMZM2G024151 or GRMZM2G009843 or GRMZM2G180704 or GRMZM2G009843 or GRMZM2G063533 or GRMZM2G009843 or GRMZM2G155593 or GRMZM2G144042 or GRMZM2G053261 or GRMZM2G144042 or GRMZM2G147360 or GRMZM2G144042 or GRMZM2G099425 or GRMZM2G144042 or GRMZM2G051637 or GRMZM2G144042 or GRMZM2G154489 or GRMZM2G144042 or GRMZM2G032694 or GRMZM2G144042 or GRMZM2G025387 or GRMZM2G144042 or GRMZM2G054152 or GRMZM2G144042 or GRMZM2G150932 or GRMZM2G144042 or GRMZM2G062914 or GRMZM2G144042 or GRMZM2G314396 or GRMZM2G144042 or GRMZM2G035809 or GRMZM2G144042 or GRMZM2G028926 or GRMZM2G144042 or GRMZM2G340224 or GRMZM2G144042 or GRMZM2G171987 or GRMZM2G144042 or GRMZM2G133029 or GRMZM2G144042 or GRMZM2G047486 or GRMZM2G144042 or GRMZM2G350918 or GRMZM2G144042 or GRMZM2G024151 or GRMZM2G144042 or GRMZM2G180704 or GRMZM2G144042 or GRMZM2G063533 or GRMZM2G144042 or GRMZM2G155593 or GRMZM2G053261 or GRMZM2G147360 or GRMZM2G053261 or GRMZM2G099425 or GRMZM2G053261 or GRMZM2G051637 or GRMZM2G053261 or GRMZM2G154489 or GRMZM2G053261 or GRMZM2G032694 or GRMZM2G053261 or GRMZM2G025387 or GRMZM2G053261 or GRMZM2G054152 or GRMZM2G053261 or GRMZM2G150932 or GRMZM2G053261 or GRMZM2G062914 or GRMZM2G053261 or GRMZM2G314396 or GRMZM2G053261 or GRMZM2G035809 or GRMZM2G053261 or GRMZM2G028926 or GRMZM2G053261 or GRMZM2G340224 or GRMZM2G053261 or GRMZM2G171987 or GRMZM2G053261 or GRMZM2G133029 or GRMZM2G053261 or GRMZM2G047486 or GRMZM2G053261 or GRMZM2G350918 or GRMZM2G053261 or GRMZM2G024151 or GRMZM2G053261 or GRMZM2G180704 or GRMZM2G053261 or GRMZM2G063533 or GRMZM2G053261 or GRMZM2G155593 or GRMZM2G147360 or GRMZM2G099425 or GRMZM2G147360 or GRMZM2G051637 or GRMZM2G147360 or GRMZM2G154489 or GRMZM2G147360 or GRMZM2G032694 or GRMZM2G147360 or GRMZM2G025387 or GRMZM2G147360 or GRMZM2G054152 or GRMZM2G147360 or GRMZM2G150932 or GRMZM2G147360 or GRMZM2G062914 or GRMZM2G147360 or GRMZM2G314396 or GRMZM2G147360 or GRMZM2G035809 or GRMZM2G147360 or GRMZM2G028926 or GRMZM2G147360 or GRMZM2G340224 or GRMZM2G147360 or GRMZM2G171987 or GRMZM2G147360 or GRMZM2G133029 or GRMZM2G147360 or GRMZM2G047486 or GRMZM2G147360 or GRMZM2G350918 or GRMZM2G147360 or GRMZM2G024151 or GRMZM2G147360 or GRMZM2G180704 or GRMZM2G147360 or GRMZM2G063533 or GRMZM2G147360 or GRMZM2G155593 or GRMZM2G099425 or GRMZM2G051637 or GRMZM2G099425 or GRMZM2G154489 or GRMZM2G099425 or GRMZM2G032694 or GRMZM2G099425 or GRMZM2G025387 or GRMZM2G099425 or GRMZM2G054152 or GRMZM2G099425 or GRMZM2G150932 or GRMZM2G099425 or GRMZM2G062914 or GRMZM2G099425 or GRMZM2G314396 or GRMZM2G099425 or GRMZM2G035809 or GRMZM2G099425 or GRMZM2G028926 or GRMZM2G099425 or GRMZM2G340224 or GRMZM2G099425 or GRMZM2G171987 or GRMZM2G099425 or GRMZM2G133029 or GRMZM2G099425 or GRMZM2G047486 or GRMZM2G099425 or GRMZM2G350918 or GRMZM2G099425 or GRMZM2G024151 or GRMZM2G099425 or GRMZM2G180704 or GRMZM2G099425 or GRMZM2G063533 or GRMZM2G099425 or GRMZM2G155593 or GRMZM2G051637 or GRMZM2G154489 or GRMZM2G051637 or GRMZM2G032694 or GRMZM2G051637 or GRMZM2G025387 or GRMZM2G051637 or GRMZM2G054152 or GRMZM2G051637 or GRMZM2G150932 or GRMZM2G051637 or GRMZM2G062914 or GRMZM2G051637 or GRMZM2G314396 or GRMZM2G051637 or GRMZM2G035809 or GRMZM2G051637 or GRMZM2G028926 or GRMZM2G051637 or GRMZM2G340224 or GRMZM2G051637 or GRMZM2G171987 or GRMZM2G051637 or GRMZM2G133029 or GRMZM2G051637 or GRMZM2G047486 or GRMZM2G051637 or GRMZM2G350918 or GRMZM2G051637 or GRMZM2G024151 or GRMZM2G051637 or GRMZM2G180704 or GRMZM2G051637 or GRMZM2G063533 or GRMZM2G051637 or GRMZM2G155593 or GRMZM2G154489 or GRMZM2G032694 or GRMZM2G154489 or GRMZM2G025387 or GRMZM2G154489 or GRMZM2G054152 or GRMZM2G154489 or GRMZM2G150932 or GRMZM2G154489 or GRMZM2G062914 or GRMZM2G154489 or GRMZM2G314396 or GRMZM2G154489 or GRMZM2G035809 or GRMZM2G154489 or GRMZM2G028926 or GRMZM2G154489 or GRMZM2G340224 or GRMZM2G154489 or GRMZM2G171987 or GRMZM2G154489 or GRMZM2G133029 or GRMZM2G154489 or GRMZM2G047486 or GRMZM2G154489 or GRMZM2G350918 or GRMZM2G154489 or GRMZM2G024151 or GRMZM2G154489 or GRMZM2G180704 or GRMZM2G154489 or GRMZM2G063533 or GRMZM2G154489 or GRMZM2G155593 or GRMZM2G032694 or GRMZM2G025387 or GRMZM2G032694 or GRMZM2G054152 or GRMZM2G032694 or GRMZM2G150932 or GRMZM2G032694 or GRMZM2G062914 or GRMZM2G032694 or GRMZM2G314396 or GRMZM2G032694 or GRMZM2G035809 or GRMZM2G032694 or GRMZM2G028926 or GRMZM2G032694 or GRMZM2G340224 or GRMZM2G032694 or GRMZM2G171987 or GRMZM2G032694 or GRMZM2G133029 or GRMZM2G032694 or GRMZM2G047486 or GRMZM2G032694 or GRMZM2G350918 or GRMZM2G032694 or GRMZM2G024151 or GRMZM2G032694 or GRMZM2G180704 or GRMZM2G032694 or GRMZM2G063533 or GRMZM2G032694 or GRMZM2G155593 or GRMZM2G025387 or GRMZM2G054152 or GRMZM2G025387 or GRMZM2G150932 or GRMZM2G025387 or GRMZM2G062914 or GRMZM2G025387 or GRMZM2G314396 or GRMZM2G025387 or GRMZM2G035809 or GRMZM2G025387 or GRMZM2G028926 or GRMZM2G025387 or GRMZM2G340224 or GRMZM2G025387 or GRMZM2G171987 or GRMZM2G025387 or GRMZM2G133029 or GRMZM2G025387 or GRMZM2G047486 or GRMZM2G025387 or GRMZM2G350918 or GRMZM2G025387 or GRMZM2G024151 or GRMZM2G025387 or GRMZM2G180704 or GRMZM2G025387 or GRMZM2G063533 or GRMZM2G025387 or GRMZM2G155593 or GRMZM2G054152 or GRMZM2G150932 or GRMZM2G054152 or GRMZM2G062914 or GRMZM2G054152 or GRMZM2G314396 or GRMZM2G054152 or GRMZM2G035809 or GRMZM2G054152 or GRMZM2G028926 or GRMZM2G054152 or GRMZM2G340224 or GRMZM2G054152 or GRMZM2G171987 or GRMZM2G054152 or GRMZM2G133029 or GRMZM2G054152 or GRMZM2G047486 or GRMZM2G054152 or GRMZM2G350918 or GRMZM2G054152 or GRMZM2G024151 or GRMZM2G054152 or GRMZM2G180704 or GRMZM2G054152 or GRMZM2G063533 or GRMZM2G054152 or GRMZM2G155593 or GRMZM2G150932 or GRMZM2G062914 or GRMZM2G150932 or GRMZM2G314396 or GRMZM2G150932 or GRMZM2G035809 or GRMZM2G150932 or GRMZM2G028926 or GRMZM2G150932 or GRMZM2G340224 or GRMZM2G150932 or GRMZM2G171987 or GRMZM2G150932 or GRMZM2G133029 or GRMZM2G150932 or GRMZM2G047486 or GRMZM2G150932 or GRMZM2G350918 or GRMZM2G150932 or GRMZM2G024151 or GRMZM2G150932 or GRMZM2G180704 or GRMZM2G150932 or GRMZM2G063533 or GRMZM2G150932 or GRMZM2G155593 or GRMZM2G062914 or GRMZM2G314396 or GRMZM2G062914 or GRMZM2G035809 or GRMZM2G062914 or GRMZM2G028926 or GRMZM2G062914 or GRMZM2G340224 or GRMZM2G062914 or GRMZM2G171987 or GRMZM2G062914 or GRMZM2G133029 or GRMZM2G062914 or GRMZM2G047486 or GRMZM2G062914 or GRMZM2G350918 or GRMZM2G062914 or GRMZM2G024151 or GRMZM2G062914 or GRMZM2G180704 or GRMZM2G062914 or GRMZM2G063533 or GRMZM2G062914 or GRMZM2G155593 or GRMZM2G314396 or GRMZM2G035809 or GRMZM2G314396 or GRMZM2G028926 or GRMZM2G314396 or GRMZM2G340224 or GRMZM2G314396 or GRMZM2G171987 or GRMZM2G314396 or GRMZM2G133029 or GRMZM2G314396 or GRMZM2G047486 or GRMZM2G314396 or GRMZM2G350918 or GRMZM2G314396 or GRMZM2G024151 or GRMZM2G314396 or GRMZM2G180704 or GRMZM2G314396 or GRMZM2G063533 or GRMZM2G314396 or GRMZM2G155593 or GRMZM2G035809 or GRMZM2G028926 or GRMZM2G035809 or GRMZM2G340224 or GRMZM2G035809 or GRMZM2G171987 or GRMZM2G035809 or GRMZM2G133029 or GRMZM2G035809 or GRMZM2G047486 or GRMZM2G035809 or GRMZM2G350918 or GRMZM2G035809 or GRMZM2G024151 or GRMZM2G035809 or GRMZM2G180704 or GRMZM2G035809 or GRMZM2G063533 or GRMZM2G035809 or GRMZM2G155593 or GRMZM2G028926 or GRMZM2G340224 or GRMZM2G028926 or GRMZM2G171987 or GRMZM2G028926 or GRMZM2G133029 or GRMZM2G028926 or GRMZM2G047486 or GRMZM2G028926 or GRMZM2G350918 or GRMZM2G028926 or GRMZM2G024151 or GRMZM2G028926 or GRMZM2G180704 or GRMZM2G028926 or GRMZM2G063533 or GRMZM2G028926 or GRMZM2G155593 or GRMZM2G340224 or GRMZM2G171987 or GRMZM2G340224 or GRMZM2G133029 or GRMZM2G340224 or GRMZM2G047486 or GRMZM2G340224 or GRMZM2G350918 or GRMZM2G340224 or GRMZM2G024151 or GRMZM2G340224 or GRMZM2G180704 or GRMZM2G340224 or GRMZM2G063533 or GRMZM2G340224 or GRMZM2G155593 or GRMZM2G171987 or GRMZM2G133029 or GRMZM2G171987 or GRMZM2G047486 or GRMZM2G171987 or GRMZM2G350918 or GRMZM2G171987 or GRMZM2G024151 or GRMZM2G171987 or GRMZM2G180704 or GRMZM2G171987 or GRMZM2G063533 or GRMZM2G171987 or GRMZM2G155593 or GRMZM2G133029 or GRMZM2G047486 or GRMZM2G133029 or GRMZM2G350918 or GRMZM2G133029 or GRMZM2G024151 or GRMZM2G133029 or GRMZM2G180704 or GRMZM2G133029 or GRMZM2G063533 or GRMZM2G133029 or GRMZM2G155593 or GRMZM2G047486 or GRMZM2G350918 or GRMZM2G047486 or GRMZM2G024151 or GRMZM2G047486 or GRMZM2G180704 or GRMZM2G047486 or GRMZM2G063533 or GRMZM2G047486 or GRMZM2G155593 or GRMZM2G350918 or GRMZM2G024151 or GRMZM2G350918 or GRMZM2G180704 or GRMZM2G350918 or GRMZM2G063533 or GRMZM2G350918 or GRMZM2G155593 or GRMZM2G024151 or GRMZM2G180704 or GRMZM2G024151 or GRMZM2G063533 or GRMZM2G024151 or GRMZM2G155593 or GRMZM2G180704 or GRMZM2G063533 or GRMZM2G180704 or GRMZM2G155593 or GRMZM2G063533 or GRMZM2G155593 | -
Nicotinate D-ribonucleotide phosphohydrolase (rev) | Orthophosphate + Nicotinate D-Ribonucleoside => H2O + Nicotinate D-Ribonucleotide | cytosol | - | GRMZM2G102404 or GRMZM2G037379 | -
Nicotinamide-D-ribonucleotide amidohydrolase | H2O + Nicotinamide D-Ribonucleotide => Ammonia + Nicotinate D-Ribonucleotide | cytosol | - | - | -
Nicotinamide ribonucleotide phosphohydrolase | H2O + Nicotinamide D-Ribonucleotide => Orthophosphate + Nicotinamide_Ribose | cytosol | - | GRMZM2G102404 or GRMZM2G037379 | -
N-ribosylnicotinamide ribohydrolase | Nicotinamide_Ribose + H2O => D-Ribose + Niacinamide | cytosol | - | - | -
NAD+ phosphohydrolase | H2O + NAD => Nicotinamide D-Ribonucleotide + AMP | d | - | GRMZM2G138756 or GRMZM2G044775 | -